Transport in an organism or community that the file does not name (part 1 of 7)
Subsystem of AW (univieCUBE/ScyNet), a genome-scale metabolic model of an organism or community that the file does not name. It holds 1002 reactions.
The model file names no subsystems; reactions are grouped by the subsystem or pathway that their identifiers have in BiGG, VMH, KEGG or MetaCyc, so a group may be only a fragment of its pathway.

1. EX Glc EX
   Glucose_external [aw_External_Species] + 0.01 aw_TP_Glc_TP_aw_External_Species upper bound [fraction_reaction] <-> Glucose_external [medium] + 0.01 aw_TP_Glc_TP_aw_External_Species lower bound [fraction_reaction]

2. EX Glc EX
   Glucose_ex [ca_External_Species] + 0.01 ca_TP_Glc_TP_ca_External_Species upper bound [fraction_reaction] <-> 0.01 ca_TP_Glc_TP_ca_External_Species lower bound [fraction_reaction] + Glucose_external [medium]

3. EX Glc EX
   Glucose_ex [ec_External_Species] + 0.01 ec_TP_Glc_TP_ec_External_Species upper bound [fraction_reaction] <-> 0.01 ec_TP_Glc_TP_ec_External_Species lower bound [fraction_reaction] + Glucose_external [medium]

4. EX Glc EX
   Glucose_ex [pf_External_Species] + 0.01 pf_TP_Glc_TP_pf_External_Species upper bound [fraction_reaction] <-> 0.01 pf_TP_Glc_TP_pf_External_Species lower bound [fraction_reaction] + Glucose_external [medium]

5. EX Eth EX
   Ethanol_external [aw_External_Species] + 0.01 aw_TP_Eth_TP_aw_External_Species upper bound [fraction_reaction] <-> Ethanol_external [medium] + 0.01 aw_TP_Eth_TP_aw_External_Species lower bound [fraction_reaction]

6. EX Eth EX
   ethanol_ex [ca_External_Species] + 0.01 ca_TP_Eth_TP_ca_External_Species upper bound [fraction_reaction] <-> 0.01 ca_TP_Eth_TP_ca_External_Species lower bound [fraction_reaction] + Ethanol_external [medium]

7. EX Eth EX
   ethanol_external [dv_External_Species] + 0.01 dv_TP_Eth_TP_dv_External_Species upper bound [fraction_reaction] <-> 0.01 dv_TP_Eth_TP_dv_External_Species lower bound [fraction_reaction] + Ethanol_external [medium]

8. EX Eth EX
   Ethanol_EX [ec_External_Species] + 0.01 ec_TP_Eth_TP_ec_External_Species upper bound [fraction_reaction] <-> 0.01 ec_TP_Eth_TP_ec_External_Species lower bound [fraction_reaction] + Ethanol_external [medium]

9. EX Eth EX
   Ethanol_EX [pf_External_Species] + 0.01 pf_TP_Eth_TP_pf_External_Species upper bound [fraction_reaction] <-> 0.01 pf_TP_Eth_TP_pf_External_Species lower bound [fraction_reaction] + Ethanol_external [medium]

10. EX Lac EX
   Lactate_external [aw_External_Species] + 0.01 aw_TP_Lac_TP_aw_External_Species upper bound [fraction_reaction] <-> Lactate_external [medium] + 0.01 aw_TP_Lac_TP_aw_External_Species lower bound [fraction_reaction]

11. EX Lac EX
   lactate_ex [ca_External_Species] + 0.01 ca_TP_Lac_TP_ca_External_Species upper bound [fraction_reaction] <-> 0.01 ca_TP_Lac_TP_ca_External_Species lower bound [fraction_reaction] + Lactate_external [medium]

12. EX Lac EX
   lactate_external [dv_External_Species] + 0.01 dv_TP_Lac_TP_dv_External_Species upper bound [fraction_reaction] <-> 0.01 dv_TP_Lac_TP_dv_External_Species lower bound [fraction_reaction] + Lactate_external [medium]

13. EX Lac EX
   Lactate_ex [ec_External_Species] + 0.01 ec_TP_Lac_TP_ec_External_Species upper bound [fraction_reaction] <-> 0.01 ec_TP_Lac_TP_ec_External_Species lower bound [fraction_reaction] + Lactate_external [medium]

14. EX Lac EX
   Lactate_ex [pf_External_Species] + 0.01 pf_TP_Lac_TP_pf_External_Species upper bound [fraction_reaction] <-> 0.01 pf_TP_Lac_TP_pf_External_Species lower bound [fraction_reaction] + Lactate_external [medium]

15. EX Fruc EX
   Fructose_external [aw_External_Species] + 0.01 aw_TP_Fruc_TP_aw_External_Species upper bound [fraction_reaction] <-> Fructose_external [medium] + 0.01 aw_TP_Fruc_TP_aw_External_Species lower bound [fraction_reaction]

16. EX Form EX
   Formate_external [aw_External_Species] + 0.01 aw_TP_Form_TP_aw_External_Species upper bound [fraction_reaction] <-> Formate_external [medium] + 0.01 aw_TP_Form_TP_aw_External_Species lower bound [fraction_reaction]

17. EX Form EX
   formate_ex [ca_External_Species] + 0.01 ca_TP_Form_TP_ca_External_Species upper bound [fraction_reaction] <-> 0.01 ca_TP_Form_TP_ca_External_Species lower bound [fraction_reaction] + Formate_external [medium]

18. EX Form EX
   formate_external [dv_External_Species] + 0.01 dv_TP_Form_TP_dv_External_Species upper bound [fraction_reaction] <-> 0.01 dv_TP_Form_TP_dv_External_Species lower bound [fraction_reaction] + Formate_external [medium]

19. EX Form EX
   formate_ex [ec_External_Species] + 0.01 ec_TP_Form_TP_ec_External_Species upper bound [fraction_reaction] <-> 0.01 ec_TP_Form_TP_ec_External_Species lower bound [fraction_reaction] + Formate_external [medium]

20. EX Form EX
   Formate_external [mm_External_Species] + 0.01 mm_TP_Form_TP_mm_External_Species upper bound [fraction_reaction] <-> 0.01 mm_TP_Form_TP_mm_External_Species lower bound [fraction_reaction] + Formate_external [medium]

21. EX Form EX
   formate_ex [pf_External_Species] + 0.01 pf_TP_Form_TP_pf_External_Species upper bound [fraction_reaction] <-> 0.01 pf_TP_Form_TP_pf_External_Species lower bound [fraction_reaction] + Formate_external [medium]

22. EX Form EX
   Formate_external [sf_External_Species] + 0.01 sf_TP_Form_TP_sf_External_Species upper bound [fraction_reaction] <-> 0.01 sf_TP_Form_TP_sf_External_Species lower bound [fraction_reaction] + Formate_external [medium]

23. EX Form EX
   formate_ex [sw_External_Species] + 0.01 sw_TP_Form_TP_sw_External_Species upper bound [fraction_reaction] <-> 0.01 sw_TP_Form_TP_sw_External_Species lower bound [fraction_reaction] + Formate_external [medium]

24. EX BM tot
   Biomass_total [aw_External_Species] + 0.01 aw_TP_BM_tot_aw_External_Species upper bound [fraction_reaction] <-> Biomass_total [medium] + 0.01 aw_TP_BM_tot_aw_External_Species lower bound [fraction_reaction]

25. EX BM tot
   total_biomass [ca_External_Species] + 0.01 ca_TP_BM_tot_ca_External_Species upper bound [fraction_reaction] <-> 0.01 ca_TP_BM_tot_ca_External_Species lower bound [fraction_reaction] + Biomass_total [medium]

26. EX BM tot
   total_biomass [mb_External_Species] + 0.01 mb_TP_BM_tot_mb_External_Species upper bound [fraction_reaction] <-> 0.01 mb_TP_BM_tot_mb_External_Species lower bound [fraction_reaction] + Biomass_total [medium]

27. EX BM tot
   total_biomass [mm_External_Species] + 0.01 mm_TP_BM_tot_mm_External_Species upper bound [fraction_reaction] <-> 0.01 mm_TP_BM_tot_mm_External_Species lower bound [fraction_reaction] + Biomass_total [medium]

28. EX BM tot
   total [sw_External_Species] + 0.01 sw_TP_BM_tot_sw_External_Species upper bound [fraction_reaction] <-> 0.01 sw_TP_BM_tot_sw_External_Species lower bound [fraction_reaction] + Biomass_total [medium]

29. EX MetOH EX
   methanol_external [aw_External_Species] + 0.01 aw_TP_MetOH_TP_aw_External_Species upper bound [fraction_reaction] <-> methanol_external [medium] + 0.01 aw_TP_MetOH_TP_aw_External_Species lower bound [fraction_reaction]

30. EX MetOH EX
   nethanol_external [mb_External_Species] + 0.01 mb_TP_MetOH_TP_mb_External_Species upper bound [fraction_reaction] <-> 0.01 mb_TP_MetOH_TP_mb_External_Species lower bound [fraction_reaction] + methanol_external [medium]

31. Lys_Synth
   Diaminopimelate [aw_Internal_Species] + 0.01 aw_Lys_Synth_aw_Internal_Species upper bound [fraction_reaction] -> Carbon_dioxide [aw_Internal_Species] + Lysin [aw_Internal_Species]

32. ICit::alKG
   Iso-Citrate [aw_Internal_Species] + 0.01 aw_ICit__alKG_aw_Internal_Species upper bound [fraction_reaction] <-> alpha-Ketoglutarate(=Oxoglutarate) [aw_Internal_Species] + NADPH [aw_Internal_Species] + Carbon_dioxide [aw_Internal_Species] + 0.01 aw_ICit__alKG_aw_Internal_Species lower bound [fraction_reaction]

33. PEP::OxA
   Phosphoenolpyruvate [aw_Internal_Species] + Carbon_dioxide [aw_Internal_Species] + 0.01 aw_PEP__OxA_aw_Internal_Species upper bound [fraction_reaction] -> Oxalacetate [aw_Internal_Species]

34. Asp_synth
   Oxalacetate [aw_Internal_Species] + Glutamate [aw_Internal_Species] + 0.01 aw_Asp_synth_aw_Internal_Species upper bound [fraction_reaction] -> alpha-Ketoglutarate(=Oxoglutarate) [aw_Internal_Species] + Aspartate [aw_Internal_Species]

35. Asn_Synth
   2 Adenosintriphosphate [aw_Internal_Species] + Nitrogen(NH4) [aw_Internal_Species] + Aspartate [aw_Internal_Species] + 0.01 aw_Asn_Synth_aw_Internal_Species upper bound [fraction_reaction] -> Asparagin [aw_Internal_Species]

36. Thr_Synth
   2 Adenosintriphosphate [aw_Internal_Species] + 2 NADPH [aw_Internal_Species] + Aspartate [aw_Internal_Species] + 0.01 aw_Thr_Synth_aw_Internal_Species upper bound [fraction_reaction] -> Threonin [aw_Internal_Species]

37. rUTP_Synth
   4 Adenosintriphosphate [aw_Internal_Species] + Nitrogen(NH4) [aw_Internal_Species] + 5-Phosphoribosyl-1-Pyrophosphat [aw_Internal_Species] + Aspartate [aw_Internal_Species] + 0.01 aw_rUTP_Synth_aw_Internal_Species upper bound [fraction_reaction] -> NADH [aw_Internal_Species] + UTP for RNA Synth [aw_Internal_Species]

38. rCTP_Synth
   Adenosintriphosphate [aw_Internal_Species] + Glutamin [aw_Internal_Species] + UTP for RNA Synth [aw_Internal_Species] + 0.01 aw_rCTP_Synth_aw_Internal_Species upper bound [fraction_reaction] -> Glutamate [aw_Internal_Species] + CTP for RNA Synth [aw_Internal_Species]

39. Ala_Synth
   Pyruvat [aw_Internal_Species] + Glutamate [aw_Internal_Species] + 0.01 aw_Ala_Synth_aw_Internal_Species upper bound [fraction_reaction] -> alpha-Ketoglutarate(=Oxoglutarate) [aw_Internal_Species] + Alanin [aw_Internal_Species]

40. PepGly_Synth
   5.52 Adenosintriphosphate [aw_Internal_Species] + 2.208 Alanin [aw_Internal_Species] + 1.104 Glutamate [aw_Internal_Species] + 1.104 UDP_acetylglucosamine [aw_Internal_Species] + 1.104 UDP N acetylmuramic acid [aw_Internal_Species] + 1.104 Diaminopimelate [aw_Internal_Species] + 0.01 aw_PepGly_Synth_aw_Internal_Species upper bound [fraction_reaction] -> Peptidoglycan [aw_Internal_Species]

41. Glu_synth
   alpha-Ketoglutarate(=Oxoglutarate) [aw_Internal_Species] + NADPH [aw_Internal_Species] + Nitrogen(NH4) [aw_Internal_Species] + 0.01 aw_Glu_synth_aw_Internal_Species upper bound [fraction_reaction] -> Glutamate [aw_Internal_Species]

42. Gln_Synth
   Adenosintriphosphate [aw_Internal_Species] + Nitrogen(NH4) [aw_Internal_Species] + Glutamate [aw_Internal_Species] + 0.01 aw_Gln_Synth_aw_Internal_Species upper bound [fraction_reaction] -> Glutamin [aw_Internal_Species]

43. His_Synth
   Adenosintriphosphate [aw_Internal_Species] + 5-Phosphoribosyl-1-Pyrophosphat [aw_Internal_Species] + Glutamin [aw_Internal_Species] + 0.01 aw_His_Synth_aw_Internal_Species upper bound [fraction_reaction] -> alpha-Ketoglutarate(=Oxoglutarate) [aw_Internal_Species] + 2 NADH [aw_Internal_Species] + Histidin [aw_Internal_Species]

44. UDP NAG Synth
   Fructose-6-Phosphate [aw_Internal_Species] + Acetyl_CoA [aw_Internal_Species] + Adenosintriphosphate [aw_Internal_Species] + Glutamin [aw_Internal_Species] + 0.01 aw_UDP_NAG_Synth_aw_Internal_Species upper bound [fraction_reaction] -> Glutamate [aw_Internal_Species] + UDP_acetylglucosamine [aw_Internal_Species]

45. Phe_Synth
   Chorismat [aw_Internal_Species] + Glutamate [aw_Internal_Species] + 0.01 aw_Phe_Synth_aw_Internal_Species upper bound [fraction_reaction] -> alpha-Ketoglutarate(=Oxoglutarate) [aw_Internal_Species] + Carbon_dioxide [aw_Internal_Species] + Phenylalanin [aw_Internal_Species]

46. PYR::AcCoA
   Pyruvat [aw_Internal_Species] + 0.01 aw_PYR__AcCoA_aw_Internal_Species upper bound [fraction_reaction] <-> Acetyl_CoA [aw_Internal_Species] + Carbon_dioxide [aw_Internal_Species] + ferredoxin_reduced [aw_Internal_Species] + 0.01 aw_PYR__AcCoA_aw_Internal_Species lower bound [fraction_reaction]

47. Cys_Synth
   Acetyl_CoA [aw_Internal_Species] + Sulfur(SO4) [aw_Internal_Species] + Serin [aw_Internal_Species] + 0.01 aw_Cys_Synth_aw_Internal_Species upper bound [fraction_reaction] -> Acetat [aw_Internal_Species] + Cystein [aw_Internal_Species]

48. AcP::Ac
   Acetyl-P [aw_Internal_Species] + 0.01 aw_AcP__Ac_aw_Internal_Species upper bound [fraction_reaction] <-> Adenosintriphosphate [aw_Internal_Species] + Acetat [aw_Internal_Species] + 0.01 aw_AcP__Ac_aw_Internal_Species lower bound [fraction_reaction]

49. Pro_Synth
   Adenosintriphosphate [aw_Internal_Species] + 2 NADPH [aw_Internal_Species] + Glutamate [aw_Internal_Species] + 0.01 aw_Pro_Synth_aw_Internal_Species upper bound [fraction_reaction] -> Prolin [aw_Internal_Species]

50. ADPGlc_Synth
   Glucose-6-Phosphate [aw_Internal_Species] + Adenosintriphosphate [aw_Internal_Species] + 0.01 aw_ADPGlc_Synth_aw_Internal_Species upper bound [fraction_reaction] -> Glycogen_Monomere [aw_Internal_Species]

51. Glyco_Synth
   6.16 Glycogen_Monomere [aw_Internal_Species] + 0.01 aw_Glyco_Synth_aw_Internal_Species upper bound [fraction_reaction] -> Glycogen [aw_Internal_Species]

52. maint
   Adenosintriphosphate [aw_Internal_Species] + 0.01 aw_maint_aw_Internal_Species upper bound [fraction_reaction] -> 0.01 aw_maint_aw_Internal_Species lower bound [fraction_reaction]

53. avg FS Synth
   8.24 Acetyl_CoA [aw_Internal_Species] + 7.24 Adenosintriphosphate [aw_Internal_Species] + 13.91 NADPH [aw_Internal_Species] + 0.01 aw_avg_FS_Synth_aw_Internal_Species upper bound [fraction_reaction] -> av fatty acid [aw_Internal_Species]

54. Lip_Synth
   1.4176 Glycerol 3 Phosphat [aw_Internal_Species] + 2.8352 Adenosintriphosphate [aw_Internal_Species] + 1.4176 Serin [aw_Internal_Species] + 2.8352 av fatty acid [aw_Internal_Species] + 0.01 aw_Lip_Synth_aw_Internal_Species upper bound [fraction_reaction] -> Lipide [aw_Internal_Species]

55. C14 0 FS Synth
   7 Acetyl_CoA [aw_Internal_Species] + 6 Adenosintriphosphate [aw_Internal_Species] + 12 NADPH [aw_Internal_Species] + 0.01 aw_C14_0_FS_Synth_aw_Internal_Species upper bound [fraction_reaction] -> C 14:0 Fatty acid [aw_Internal_Species]

56. CDPEth_Synth
   3-Phosphoglycerate [aw_Internal_Species] + 3 Adenosintriphosphate [aw_Internal_Species] + NADPH [aw_Internal_Species] + Nitrogen(NH4) [aw_Internal_Species] + 0.01 aw_CDPEth_Synth_aw_Internal_Species upper bound [fraction_reaction] -> NADH [aw_Internal_Species] + CDP_ethanolamine [aw_Internal_Species]

57. Chor_Synth
   2 Phosphoenolpyruvate [aw_Internal_Species] + Erythrose-4-Phosphate [aw_Internal_Species] + Adenosintriphosphate [aw_Internal_Species] + NADPH [aw_Internal_Species] + 0.01 aw_Chor_Synth_aw_Internal_Species upper bound [fraction_reaction] -> Chorismat [aw_Internal_Species]

58. Tyr_Synth
   Chorismat [aw_Internal_Species] + Glutamate [aw_Internal_Species] + 0.01 aw_Tyr_Synth_aw_Internal_Species upper bound [fraction_reaction] -> alpha-Ketoglutarate(=Oxoglutarate) [aw_Internal_Species] + NADH [aw_Internal_Species] + Carbon_dioxide [aw_Internal_Species] + Tyrosin [aw_Internal_Species]

59. CO2_ex
   Carbon_dioxide [aw_Internal_Species] + 0.01 aw_CO2_ex upper bound [fraction_reaction] -> CO2_external [aw_External_Species]

60. EX CO2 EX
   CO2_external [aw_External_Species] + 0.01 aw_TP_CO2_TP_aw_External_Species upper bound [fraction_reaction] <-> CO2_external [medium] + 0.01 aw_TP_CO2_TP_aw_External_Species lower bound [fraction_reaction]

61. EX CO2 EX
   CO2_ex [ca_External_Species] + 0.01 ca_TP_CO2_TP_ca_External_Species upper bound [fraction_reaction] <-> 0.01 ca_TP_CO2_TP_ca_External_Species lower bound [fraction_reaction] + CO2_external [medium]

62. EX CO2 EX
   CO2_external [dv_External_Species] + 0.01 dv_TP_CO2_TP_dv_External_Species upper bound [fraction_reaction] <-> 0.01 dv_TP_CO2_TP_dv_External_Species lower bound [fraction_reaction] + CO2_external [medium]

63. EX CO2 EX
   CO2_EX [ec_External_Species] + 0.01 ec_TP_CO2_TP_ec_External_Species upper bound [fraction_reaction] <-> 0.01 ec_TP_CO2_TP_ec_External_Species lower bound [fraction_reaction] + CO2_external [medium]

64. EX CO2 EX
   CO2_external [mb_External_Species] + 0.01 mb_TP_CO2_TP_mb_External_Species upper bound [fraction_reaction] <-> 0.01 mb_TP_CO2_TP_mb_External_Species lower bound [fraction_reaction] + CO2_external [medium]

65. EX CO2 EX
   CO2_external [mm_External_Species] + 0.01 mm_TP_CO2_TP_mm_External_Species upper bound [fraction_reaction] <-> 0.01 mm_TP_CO2_TP_mm_External_Species lower bound [fraction_reaction] + CO2_external [medium]

66. EX CO2 EX
   CO2_EX [pf_External_Species] + 0.01 pf_TP_CO2_TP_pf_External_Species upper bound [fraction_reaction] <-> 0.01 pf_TP_CO2_TP_pf_External_Species lower bound [fraction_reaction] + CO2_external [medium]

67. EX CO2 EX
   Carbon dioxide external [sf_External_Species] + 0.01 sf_TP_CO2_TP_sf_External_Species upper bound [fraction_reaction] <-> 0.01 sf_TP_CO2_TP_sf_External_Species lower bound [fraction_reaction] + CO2_external [medium]

68. EX CO2 EX
   carbon dioxide ex [sw_External_Species] + 0.01 sw_TP_CO2_TP_sw_External_Species upper bound [fraction_reaction] <-> 0.01 sw_TP_CO2_TP_sw_External_Species lower bound [fraction_reaction] + CO2_external [medium]

69. CO2_in
   CO2_external [aw_External_Species] + 0.01 aw_CO2_in upper bound [fraction_reaction] -> Carbon_dioxide [aw_Internal_Species]

70. CO2::Form
   Carbon_dioxide [aw_Internal_Species] + Wasserstoff [aw_Internal_Species] + 0.01 aw_CO2__Form_aw_Internal_Species upper bound [fraction_reaction] <-> Formate [aw_Internal_Species] + 0.01 aw_CO2__Form_aw_Internal_Species lower bound [fraction_reaction]

71. Form::HCO-TH4
   Adenosintriphosphate [aw_Internal_Species] + Formate [aw_Internal_Species] + 0.01 aw_Form__HCO_TH4_aw_Internal_Species upper bound [fraction_reaction] <-> formyl-tetrahydrofolate [aw_Internal_Species] + 0.01 aw_Form__HCO_TH4_aw_Internal_Species lower bound [fraction_reaction]

72. HCO-THF::CH-THF
   formyl-tetrahydrofolate [aw_Internal_Species] + 0.01 aw_HCO_THF__CH_THF_aw_Internal_Species upper bound [fraction_reaction] <-> methenyl-tetrahydrofolate [aw_Internal_Species] + 0.01 aw_HCO_THF__CH_THF_aw_Internal_Species lower bound [fraction_reaction]

73. CH-THF::CH2-THF
   NADH [aw_Internal_Species] + methenyl-tetrahydrofolate [aw_Internal_Species] + 0.01 aw_CH_THF__CH2_THF_aw_Internal_Species upper bound [fraction_reaction] <-> methylene-tetrahydrofolate [aw_Internal_Species] + 0.01 aw_CH_THF__CH2_THF_aw_Internal_Species lower bound [fraction_reaction]

74. CH2-THF::CH3-TH4
   2 NADH [aw_Internal_Species] + methylene-tetrahydrofolate [aw_Internal_Species] + 0.01 aw_CH2_THF__CH3_TH4_aw_Internal_Species upper bound [fraction_reaction] <-> ferredoxin_reduced [aw_Internal_Species] + methyl-tetrahydrofolate [aw_Internal_Species] + 0.01 aw_CH2_THF__CH3_TH4_aw_Internal_Species lower bound [fraction_reaction]

75. CH3-THF::CH3-Co-E
   methyl-tetrahydrofolate [aw_Internal_Species] + 0.01 aw_CH3_THF__CH3_Co_E_aw_Internal_Species upper bound [fraction_reaction] <-> methylated [aw_Internal_Species] + 0.01 aw_CH3_THF__CH3_Co_E_aw_Internal_Species lower bound [fraction_reaction]

76. MeOH::CH3-Co-E
   methanol [aw_Internal_Species] + 0.01 aw_MeOH__CH3_Co_E_aw_Internal_Species upper bound [fraction_reaction] <-> methylated [aw_Internal_Species] + 0.01 aw_MeOH__CH3_Co_E_aw_Internal_Species lower bound [fraction_reaction]

77. CH3-Co-E::AcCoA
   methylated [aw_Internal_Species] + enzyme [aw_Internal_Species] + 0.01 aw_CH3_Co_E__AcCoA_aw_Internal_Species upper bound [fraction_reaction] <-> Acetyl_CoA [aw_Internal_Species] + 0.01 aw_CH3_Co_E__AcCoA_aw_Internal_Species lower bound [fraction_reaction]

78. AcCoA::AcP
   Acetyl_CoA [aw_Internal_Species] + 0.01 aw_AcCoA__AcP_aw_Internal_Species upper bound [fraction_reaction] <-> Acetyl-P [aw_Internal_Species] + 0.01 aw_AcCoA__AcP_aw_Internal_Species lower bound [fraction_reaction]

79. AcCoA::Cit
   Acetyl_CoA [aw_Internal_Species] + Oxalacetate [aw_Internal_Species] + 0.01 aw_AcCoA__Cit_aw_Internal_Species upper bound [fraction_reaction] -> Citrate [aw_Internal_Species]

80. Cit::ICit
   Citrate [aw_Internal_Species] + 0.01 aw_Cit__ICit_aw_Internal_Species upper bound [fraction_reaction] <-> Iso-Citrate [aw_Internal_Species] + 0.01 aw_Cit__ICit_aw_Internal_Species lower bound [fraction_reaction]

81. OH myr ac Synth
   7 Acetyl_CoA [aw_Internal_Species] + 6 Adenosintriphosphate [aw_Internal_Species] + 11 NADPH [aw_Internal_Species] + 0.01 aw_OH_myr_ac_Synth_aw_Internal_Species upper bound [fraction_reaction] -> OH myristic Acid [aw_Internal_Species]

82. EthOH::AcCoA
   Ethanol [aw_Internal_Species] + 0.01 aw_EthOH__AcCoA_aw_Internal_Species upper bound [fraction_reaction] <-> Acetyl_CoA [aw_Internal_Species] + 2 NADH [aw_Internal_Species] + 0.01 aw_EthOH__AcCoA_aw_Internal_Species lower bound [fraction_reaction]

83. Rnf-complex
   NADH [aw_Internal_Species] + Natrium_outAW [aw_Internal_Species] + 0.01 aw_Rnf_complex_aw_Internal_Species upper bound [fraction_reaction] <-> ferredoxin_reduced [aw_Internal_Species] + 0.01 aw_Rnf_complex_aw_Internal_Species lower bound [fraction_reaction]

84. hydrogenase
   0.5 NADH [aw_Internal_Species] + 0.5 ferredoxin_reduced [aw_Internal_Species] + 0.01 aw_hydrogenase_aw_Internal_Species upper bound [fraction_reaction] <-> Wasserstoff [aw_Internal_Species] + 0.01 aw_hydrogenase_aw_Internal_Species lower bound [fraction_reaction]

85. H2_ex
   Wasserstoff [aw_Internal_Species] + 0.01 aw_H2_ex upper bound [fraction_reaction] -> hydrogen_external [aw_External_Species]

86. EX H2 EX
   hydrogen_external [aw_External_Species] + 0.01 aw_TP_H2_TP_aw_External_Species upper bound [fraction_reaction] <-> hydrogen_external [medium] + 0.01 aw_TP_H2_TP_aw_External_Species lower bound [fraction_reaction]

87. EX H2 EX
   hydrogen_ex [ca_External_Species] + 0.01 ca_TP_H2_TP_ca_External_Species upper bound [fraction_reaction] <-> 0.01 ca_TP_H2_TP_ca_External_Species lower bound [fraction_reaction] + hydrogen_external [medium]

88. EX H2 EX
   H2_external [dv_External_Species] + 0.01 dv_TP_H2_TP_dv_External_Species upper bound [fraction_reaction] <-> 0.01 dv_TP_H2_TP_dv_External_Species lower bound [fraction_reaction] + hydrogen_external [medium]

89. EX H2 EX
   H2_external [mb_External_Species] + 0.01 mb_TP_H2_TP_mb_External_Species upper bound [fraction_reaction] <-> 0.01 mb_TP_H2_TP_mb_External_Species lower bound [fraction_reaction] + hydrogen_external [medium]

90. EX H2 EX
   H2_external [mm_External_Species] + 0.01 mm_TP_H2_TP_mm_External_Species upper bound [fraction_reaction] <-> 0.01 mm_TP_H2_TP_mm_External_Species lower bound [fraction_reaction] + hydrogen_external [medium]

91. EX H2 EX
   Hydrogen_external [sf_External_Species] + 0.01 sf_TP_H2_TP_sf_External_Species upper bound [fraction_reaction] <-> 0.01 sf_TP_H2_TP_sf_External_Species lower bound [fraction_reaction] + hydrogen_external [medium]

92. EX H2 EX
   hydrogen_ex [sw_External_Species] + 0.01 sw_TP_H2_TP_sw_External_Species upper bound [fraction_reaction] <-> 0.01 sw_TP_H2_TP_sw_External_Species lower bound [fraction_reaction] + hydrogen_external [medium]

93. H2_up
   hydrogen_external [aw_External_Species] + 0.01 aw_H2_up upper bound [fraction_reaction] -> Wasserstoff [aw_Internal_Species]

94. CO2::CO-Ni-E
   Carbon_dioxide [aw_Internal_Species] + ferredoxin_reduced [aw_Internal_Species] + 0.01 aw_CO2__CO_Ni_E_aw_Internal_Species upper bound [fraction_reaction] <-> enzyme [aw_Internal_Species] + 0.01 aw_CO2__CO_Ni_E_aw_Internal_Species lower bound [fraction_reaction]

95. CO::CO-Ni-E
   carbon [aw_Internal_Species] + 0.01 aw_CO__CO_Ni_E_aw_Internal_Species upper bound [fraction_reaction] <-> enzyme [aw_Internal_Species] + 0.01 aw_CO__CO_Ni_E_aw_Internal_Species lower bound [fraction_reaction]

96. CMP KDO Synth
   Phosphoenolpyruvate [aw_Internal_Species] + Ribose-5-Phosphate [aw_Internal_Species] + 2 Adenosintriphosphate [aw_Internal_Species] + 0.01 aw_CMP_KDO_Synth_aw_Internal_Species upper bound [fraction_reaction] -> CMP_KDO [aw_Internal_Species]

97. DNA_Synth
   4.4129 Adenosintriphosphate [aw_Internal_Species] + 0.7968 ATP for DNA Synth [aw_Internal_Species] + 0.8194 GTP for DNA Synth [aw_Internal_Species] + 0.8194 CTP for DNA Synth [aw_Internal_Species] + 0.7968 TTP for DNA Synth [aw_Internal_Species] + 0.01 aw_DNA_Synth_aw_Internal_Species upper bound [fraction_reaction] -> DNA [aw_Internal_Species]

98. DPG::3PG
   Diphosphoglycerate [aw_Internal_Species] + 0.01 aw_DPG__3PG_aw_Internal_Species upper bound [fraction_reaction] <-> 3-Phosphoglycerate [aw_Internal_Species] + Adenosintriphosphate [aw_Internal_Species] + 0.01 aw_DPG__3PG_aw_Internal_Species lower bound [fraction_reaction]

99. F6P::F16P
   Fructose-6-Phosphate [aw_Internal_Species] + Adenosintriphosphate [aw_Internal_Species] + 0.01 aw_F6P__F16P_aw_Internal_Species upper bound [fraction_reaction] -> Fructose-1,6-bisphosphat [aw_Internal_Species]

100. F16P::F6P
   Fructose-1,6-bisphosphat [aw_Internal_Species] + 0.01 aw_F16P__F6P_aw_Internal_Species upper bound [fraction_reaction] -> Fructose-6-Phosphate [aw_Internal_Species]

101. G6P::F6P
   Glucose-6-Phosphate [aw_Internal_Species] + 0.01 aw_G6P__F6P_aw_Internal_Species upper bound [fraction_reaction] <-> Fructose-6-Phosphate [aw_Internal_Species] + 0.01 aw_G6P__F6P_aw_Internal_Species lower bound [fraction_reaction]

102. TDPGlcs_Synth
   Fructose-6-Phosphate [aw_Internal_Species] + 2 Adenosintriphosphate [aw_Internal_Species] + Nitrogen(NH4) [aw_Internal_Species] + 0.01 aw_TDPGlcs_Synth_aw_Internal_Species upper bound [fraction_reaction] -> TDP_glucosamine [aw_Internal_Species]

103. Transaldo
   Glyceraldehyde-3-phosphate [aw_Internal_Species] + Seduheptulose-7-Phosphate [aw_Internal_Species] + 0.01 aw_Transaldo_aw_Internal_Species upper bound [fraction_reaction] <-> Fructose-6-Phosphate [aw_Internal_Species] + Erythrose-4-Phosphate [aw_Internal_Species] + 0.01 aw_Transaldo_aw_Internal_Species lower bound [fraction_reaction]

104. Transket2
   Erythrose-4-Phosphate [aw_Internal_Species] + Xylolose-5-Phosphate [aw_Internal_Species] + 0.01 aw_Transket2_aw_Internal_Species upper bound [fraction_reaction] <-> Fructose-6-Phosphate [aw_Internal_Species] + Glyceraldehyde-3-phosphate [aw_Internal_Species] + 0.01 aw_Transket2_aw_Internal_Species lower bound [fraction_reaction]

105. DHAP::G3P
   Dihydroxyaceton-phosphate [aw_Internal_Species] + 0.01 aw_DHAP__G3P_aw_Internal_Species upper bound [fraction_reaction] <-> Glyceraldehyde-3-phosphate [aw_Internal_Species] + 0.01 aw_DHAP__G3P_aw_Internal_Species lower bound [fraction_reaction]

106. F16P::T3P
   Fructose-1,6-bisphosphat [aw_Internal_Species] + 0.01 aw_F16P__T3P_aw_Internal_Species upper bound [fraction_reaction] <-> Dihydroxyaceton-phosphate [aw_Internal_Species] + Glyceraldehyde-3-phosphate [aw_Internal_Species] + 0.01 aw_F16P__T3P_aw_Internal_Species lower bound [fraction_reaction]

107. DHAP::Glyc3P
   Dihydroxyaceton-phosphate [aw_Internal_Species] + NADH [aw_Internal_Species] + 0.01 aw_DHAP__Glyc3P_aw_Internal_Species upper bound [fraction_reaction] <-> Glycerol 3 Phosphat [aw_Internal_Species] + 0.01 aw_DHAP__Glyc3P_aw_Internal_Species lower bound [fraction_reaction]

108. G3P::DPG
   Glyceraldehyde-3-phosphate [aw_Internal_Species] + 0.01 aw_G3P__DPG_aw_Internal_Species upper bound [fraction_reaction] <-> Diphosphoglycerate [aw_Internal_Species] + NADH [aw_Internal_Species] + 0.01 aw_G3P__DPG_aw_Internal_Species lower bound [fraction_reaction]

109. Transket1
   Ribose-5-Phosphate [aw_Internal_Species] + Xylolose-5-Phosphate [aw_Internal_Species] + 0.01 aw_Transket1_aw_Internal_Species upper bound [fraction_reaction] <-> Glyceraldehyde-3-phosphate [aw_Internal_Species] + Seduheptulose-7-Phosphate [aw_Internal_Species] + 0.01 aw_Transket1_aw_Internal_Species lower bound [fraction_reaction]

110. MTHF_Synth
   Adenosintriphosphate [aw_Internal_Species] + NADPH [aw_Internal_Species] + 0.01 aw_MTHF_Synth_aw_Internal_Species upper bound [fraction_reaction] <-> 5 10 Methylen-Tetrahydrofolat [aw_Internal_Species] + 0.01 aw_MTHF_Synth_aw_Internal_Species lower bound [fraction_reaction]

111. dTTP_Synth
   2 NADPH [aw_Internal_Species] + 5 10 Methylen-Tetrahydrofolat [aw_Internal_Species] + UTP for RNA Synth [aw_Internal_Species] + 0.01 aw_dTTP_Synth_aw_Internal_Species upper bound [fraction_reaction] -> TTP for DNA Synth [aw_Internal_Species]

112. NDPHep_Synth
   1.5 Glucose-6-Phosphate [aw_Internal_Species] + Adenosintriphosphate [aw_Internal_Species] + 0.01 aw_NDPHep_Synth_aw_Internal_Species upper bound [fraction_reaction] -> 4 NADPH [aw_Internal_Species] + NDP_Heptose [aw_Internal_Species]

113. OxA::PEP
   Oxalacetate [aw_Internal_Species] + Adenosintriphosphate [aw_Internal_Species] + 0.01 aw_OxA__PEP_aw_Internal_Species upper bound [fraction_reaction] -> Phosphoenolpyruvate [aw_Internal_Species] + Carbon_dioxide [aw_Internal_Species]

114. 2PG::PEP
   2-Phosphoglycerate [aw_Internal_Species] + 0.01 aw__2PG__PEP_aw_Internal_Species upper bound [fraction_reaction] <-> Phosphoenolpyruvate [aw_Internal_Species] + 0.01 aw__2PG__PEP_aw_Internal_Species lower bound [fraction_reaction]

115. PEP::PYR
   Phosphoenolpyruvate [aw_Internal_Species] + 0.01 aw_PEP__PYR_aw_Internal_Species upper bound [fraction_reaction] -> Pyruvat [aw_Internal_Species] + Adenosintriphosphate [aw_Internal_Species]

116. Polyphos_Synth
   12.66 Adenosintriphosphate [aw_Internal_Species] + 0.01 aw_Polyphos_Synth_aw_Internal_Species upper bound [fraction_reaction] -> Polyphosphat [aw_Internal_Species]

117. PRPP_Synth
   Ribose-5-Phosphate [aw_Internal_Species] + 2 Adenosintriphosphate [aw_Internal_Species] + 0.01 aw_PRPP_Synth_aw_Internal_Species upper bound [fraction_reaction] -> 5-Phosphoribosyl-1-Pyrophosphat [aw_Internal_Species]

118. Pyr::PEP
   Pyruvat [aw_Internal_Species] + 2 Adenosintriphosphate [aw_Internal_Species] + 0.01 aw_Pyr__PEP_aw_Internal_Species upper bound [fraction_reaction] -> Phosphoenolpyruvate [aw_Internal_Species]

119. UDP NAM Synth
   Phosphoenolpyruvate [aw_Internal_Species] + NADPH [aw_Internal_Species] + UDP_acetylglucosamine [aw_Internal_Species] + 0.01 aw_UDP_NAM_Synth_aw_Internal_Species upper bound [fraction_reaction] -> UDP N acetylmuramic acid [aw_Internal_Species]

120. Glc PTS up
   Phosphoenolpyruvate [aw_Internal_Species] + Glukose [aw_Internal_Species] + 0.01 aw_Glc_PTS_up_aw_Internal_Species upper bound [fraction_reaction] -> Glucose-6-Phosphate [aw_Internal_Species] + Pyruvat [aw_Internal_Species]

121. UDPGlc_Synth
   Glucose-6-Phosphate [aw_Internal_Species] + Adenosintriphosphate [aw_Internal_Species] + 0.01 aw_UDPGlc_Synth_aw_Internal_Species upper bound [fraction_reaction] -> UDP_glucose [aw_Internal_Species]

122. Val_Synth
   2 Pyruvat [aw_Internal_Species] + NADPH [aw_Internal_Species] + Glutamate [aw_Internal_Species] + 0.01 aw_Val_Synth_aw_Internal_Species upper bound [fraction_reaction] -> alpha-Ketoglutarate(=Oxoglutarate) [aw_Internal_Species] + Carbon_dioxide [aw_Internal_Species] + Valin [aw_Internal_Species]

123. Lac::Pyr
   Laktat [aw_Internal_Species] + 0.01 aw_Lac__Pyr_aw_Internal_Species upper bound [fraction_reaction] <-> Pyruvat [aw_Internal_Species] + NADH [aw_Internal_Species] + 0.01 aw_Lac__Pyr_aw_Internal_Species lower bound [fraction_reaction]

124. PTS Fruc up
   Phosphoenolpyruvate [aw_Internal_Species] + Fructose_external [aw_External_Species] + 0.01 aw_PTS_Fruc_up upper bound [fraction_reaction] -> Fructose-6-Phosphate [aw_Internal_Species] + Pyruvat [aw_Internal_Species]

125. RNA_Synth
   1.2488 Adenosintriphosphate [aw_Internal_Species] + 0.80488 ATP for RNA Synth [aw_Internal_Species] + 0.99024 GTP for RNA Synth [aw_Internal_Species] + 0.61436 CTP for RNA Synth [aw_Internal_Species] + 0.66341 UTP for RNA Synth [aw_Internal_Species] + 0.01 aw_RNA_Synth_aw_Internal_Species upper bound [fraction_reaction] -> RNA [aw_Internal_Species]

126. SuccCoA::Succ
   Succinyl-Coenzym-A [aw_Internal_Species] + 0.01 aw_SuccCoA__Succ_aw_Internal_Species upper bound [fraction_reaction] <-> Succinate [aw_Internal_Species] + Adenosintriphosphate [aw_Internal_Species] + 0.01 aw_SuccCoA__Succ_aw_Internal_Species lower bound [fraction_reaction]

127. Glc ATP up
   Adenosintriphosphate [aw_Internal_Species] + Glukose [aw_Internal_Species] + 0.01 aw_Glc_ATP_up_aw_Internal_Species upper bound [fraction_reaction] -> Glucose-6-Phosphate [aw_Internal_Species]

128. S_up
   4 Adenosintriphosphate [aw_Internal_Species] + 4 NADPH [aw_Internal_Species] + 0.01 aw_S_up_aw_Internal_Species upper bound [fraction_reaction] -> Sulfur(SO4) [aw_Internal_Species]

129. ATP Synth AP
   3.3 Natrium_outAW [aw_Internal_Species] + 0.01 aw_ATP_Synth_AP_aw_Internal_Species upper bound [fraction_reaction] <-> Adenosintriphosphate [aw_Internal_Species] + 0.01 aw_ATP_Synth_AP_aw_Internal_Species lower bound [fraction_reaction]

130. Succ::Fum
   Succinate [aw_Internal_Species] + 0.01 aw_Succ__Fum_aw_Internal_Species upper bound [fraction_reaction] -> Fumarate [aw_Internal_Species] + Ubichinon_red [aw_Internal_Species]

131. Fum::Mal
   Fumarate [aw_Internal_Species] + 0.01 aw_Fum__Mal_aw_Internal_Species upper bound [fraction_reaction] <-> Malate [aw_Internal_Species] + 0.01 aw_Fum__Mal_aw_Internal_Species lower bound [fraction_reaction]

132. Mal::OxA
   Malate [aw_Internal_Species] + 0.01 aw_Mal__OxA_aw_Internal_Species upper bound [fraction_reaction] <-> Oxalacetate [aw_Internal_Species] + NADH [aw_Internal_Species] + 0.01 aw_Mal__OxA_aw_Internal_Species lower bound [fraction_reaction]

133. Fum::Succ
   Fumarate [aw_Internal_Species] + Ubichinon_red [aw_Internal_Species] + 0.01 aw_Fum__Succ_aw_Internal_Species upper bound [fraction_reaction] -> Succinate [aw_Internal_Species]

134. Ser_Synth
   3-Phosphoglycerate [aw_Internal_Species] + Glutamate [aw_Internal_Species] + 0.01 aw_Ser_Synth_aw_Internal_Species upper bound [fraction_reaction] -> alpha-Ketoglutarate(=Oxoglutarate) [aw_Internal_Species] + NADH [aw_Internal_Species] + Serin [aw_Internal_Species]

135. Gly_Synth
   Serin [aw_Internal_Species] + 0.01 aw_Gly_Synth_aw_Internal_Species upper bound [fraction_reaction] -> 5 10 Methylen-Tetrahydrofolat [aw_Internal_Species] + Glycin [aw_Internal_Species]

136. 3PG::2PG
   3-Phosphoglycerate [aw_Internal_Species] + 0.01 aw__3PG__2PG_aw_Internal_Species upper bound [fraction_reaction] <-> 2-Phosphoglycerate [aw_Internal_Species] + 0.01 aw__3PG__2PG_aw_Internal_Species lower bound [fraction_reaction]

137. Ac_ex
   Acetat [aw_Internal_Species] + 0.01 aw_Ac_ex upper bound [fraction_reaction] -> Acetat_external [aw_External_Species]

138. EX Ac EX
   Acetat_external [aw_External_Species] + 0.01 aw_TP_Ac_TP_aw_External_Species upper bound [fraction_reaction] <-> Acetat_external [medium] + 0.01 aw_TP_Ac_TP_aw_External_Species lower bound [fraction_reaction]

139. EX Ac EX
   acetate_ex [ca_External_Species] + 0.01 ca_TP_Ac_TP_ca_External_Species upper bound [fraction_reaction] <-> 0.01 ca_TP_Ac_TP_ca_External_Species lower bound [fraction_reaction] + Acetat_external [medium]

140. EX Ac EX
   acetate_external [dv_External_Species] + 0.01 dv_TP_Ac_TP_dv_External_Species upper bound [fraction_reaction] <-> 0.01 dv_TP_Ac_TP_dv_External_Species lower bound [fraction_reaction] + Acetat_external [medium]

141. EX Ac EX
   Acetate_ex [ec_External_Species] + 0.01 ec_TP_Ac_TP_ec_External_Species upper bound [fraction_reaction] <-> 0.01 ec_TP_Ac_TP_ec_External_Species lower bound [fraction_reaction] + Acetat_external [medium]

142. EX Ac EX
   acetate_external [mb_External_Species] + 0.01 mb_TP_Ac_TP_mb_External_Species upper bound [fraction_reaction] <-> 0.01 mb_TP_Ac_TP_mb_External_Species lower bound [fraction_reaction] + Acetat_external [medium]

143. EX Ac EX
   Acetate_ex [pf_External_Species] + 0.01 pf_TP_Ac_TP_pf_External_Species upper bound [fraction_reaction] <-> 0.01 pf_TP_Ac_TP_pf_External_Species lower bound [fraction_reaction] + Acetat_external [medium]